mutant_bioA (IdunBurgos/SteadierCom-Case-Studies): Purine and Pyrimidine Biosynthesis
Organism: an organism or community that the file does not name
29 reactions and 25 genes.
The model file names no subsystems; reactions are grouped by the subsystem or pathway that their identifiers have in BiGG, VMH, KEGG or MetaCyc, so a group may be only a fragment of its pathway.

- (S)-Dihydroorotate + H2O ⇌ N-Carbamoyl-L-aspartate + H+ in the cytosol. Dihydroorotase (EC 3.5.2.3), encoded by pyrC.
- H+ + Orotidine 5'-phosphate → CO2 + UMP in the cytosol. Orotidine-5'-phosphate decarboxylase (EC 4.1.1.23), encoded by pyrF.
- (S)-Dihydroorotate + Menaquinone 8 → Menaquinol 8 + Orotate in the cytosol. Dihydroorotic acid (menaquinone-8), encoded by pyrD.
- Orotidine 5'-phosphate + Diphosphate ⇌ Orotate + 5-Phospho-alpha-D-ribose 1-diphosphate in the cytosol. Orotate phosphoribosyltransferase (EC 2.4.2.10), encoded by pyrE.
- L-Glutamine + H2O + 5-Phospho-alpha-D-ribose 1-diphosphate → L-Glutamate + Diphosphate + 5-Phospho-beta-D-ribosylamine in the cytosol. Glutamine phosphoribosyldiphosphate amidotransferase (EC 2.4.2.14), encoded by purF.
- ATP + Glycine + 5-Phospho-beta-D-ribosylamine ⇌ ADP + N1-(5-Phospho-D-ribosyl)glycinamide + H+ + Phosphate in the cytosol. Phosphoribosylglycinamide synthase (EC 6.3.4.13), encoded by purD.
- ATP + Formate + N1-(5-Phospho-D-ribosyl)glycinamide → ADP + N2-Formyl-N1-(5-phospho-D-ribosyl)glycinamide + H+ + Phosphate in the cytosol. GAR transformylase-T (EC 2.1.2.-), encoded by purT.
- 10-Formyltetrahydrofolate + N1-(5-Phospho-D-ribosyl)glycinamide ⇌ N2-Formyl-N1-(5-phospho-D-ribosyl)glycinamide + H+ + 5,6,7,8-Tetrahydrofolate in the cytosol. Phosphoribosylglycinamide formyltransferase (EC 2.1.2.2), encoded by purN.
- ATP + N2-Formyl-N1-(5-phospho-D-ribosyl)glycinamide + L-Glutamine + H2O → ADP + 2-(Formamido)-N1-(5-phospho-D-ribosyl)acetamidine + L-Glutamate + H+ + Phosphate in the cytosol. Phosphoribosylformylglycinamidine synthase (EC 6.3.5.3), encoded by purL.
- ATP + 2-(Formamido)-N1-(5-phospho-D-ribosyl)acetamidine → ADP + 5-amino-1-(5-phospho-D-ribosyl)imidazole + 2 H+ + Phosphate in the cytosol. Phosphoribosylaminoimidazole synthase (EC 6.3.3.1), encoded by purM.
- 5-amino-1-(5-phospho-D-ribosyl)imidazole + ATP + Bicarbonate → 5-phosphoribosyl-5-carboxyaminoimidazole + ADP + H+ + Phosphate in the cytosol. Phosphoribosylaminoimidazole carboxylase (EC 6.3.4.18), encoded by purK.
- 5-amino-1-(5-phospho-D-ribosyl)imidazole-4-carboxylate ⇌ 5-phosphoribosyl-5-carboxyaminoimidazole in the cytosol. Phosphoribosylaminoimidazole carboxylase (mutase rxn) (EC 5.4.99.18), encoded by purE.
- 10-Formyltetrahydrofolate + 5-Amino-1-(5-Phospho-D-ribosyl)imidazole-4-carboxamide ⇌ 5-Formamido-1-(5-phospho-D-ribosyl)imidazole-4-carboxamide + 5,6,7,8-Tetrahydrofolate in the cytosol. Phosphoribosylaminoimidazolecarboxamide formyltransferase (EC 2.1.2.3), encoded by purH.
- H2O + IMP ⇌ 5-Formamido-1-(5-phospho-D-ribosyl)imidazole-4-carboxamide in the cytosol. IMP cyclohydrolase (EC 2.1.2.3, 3.5.4.10), encoded by purH.
- (S)-Dihydroorotate + Ubiquinone-8 → Orotate + Ubiquinol-8 in the cytosol. Dihydoorotic acid dehydrogenase (quinone8), encoded by pyrD.
- ATP + L-Glutamine + H2O + UTP → ADP + CTP + L-Glutamate + 2 H+ + Phosphate in the cytosol. CTP synthase (glutamine) (EC 6.3.4.2), encoded by pyrG.
- L-Aspartate + Carbamoyl phosphate → N-Carbamoyl-L-aspartate + H+ + Phosphate in the cytosol. Aspartate carbamoyltransferase (EC 2.1.3.2), encoded by (pyrI and pyrB) or pyrB.
- 5-amino-1-(5-phospho-D-ribosyl)imidazole-4-carboxylate + L-Aspartate + ATP → (S)-2-[5-Amino-1-(5-phospho-D-ribosyl)imidazole-4-carboxamido]succinate + ADP + H+ + Phosphate in the cytosol. Phosphoribosylaminoimidazolesuccinocarboxamide synthase (EC 6.3.2.6), encoded by purC.
- (S)-2-[5-Amino-1-(5-phospho-D-ribosyl)imidazole-4-carboxamido]succinate ⇌ 5-Amino-1-(5-Phospho-D-ribosyl)imidazole-4-carboxamide + Fumarate in the cytosol. Adenylosuccinate lyase (EC 4.3.2.2), encoded by purB.
- N6-(1,2-Dicarboxyethyl)-AMP ⇌ AMP + Fumarate in the cytosol. Adenylsuccinate lyase (EC 4.3.2.2), encoded by purB.
- (S)-Dihydroorotate + Fumarate → Orotate + Succinate in the cytosol. Fumarate dependent DHORD (EC 1.3.98.1), no gene assigned.
- Alpha-D-Ribose 5-phosphate + Uracil ⇌ H2O + Pseudouridine 5 phosphate in the cytosol. YUMP synthetase, encoded by psuG.
- ATP + Pseudouridine → ADP + H+ + Pseudouridine 5 phosphate in the cytosol. Pseudouridine kinase, encoded by psuK.
- GMP-N-?-(N-?-acetyl lysine methyl ester) 5'-phosphoramidate + H2O → GMP + N-?-acetyl lysine methyl ester in the cytosol. Purine Nucleoside Phorphoramidase, encoded by hinT.
- GMP + 2 H+ + NADPH → IMP + NADP+ + Ammonium in the cytosol. GMP reductase (EC 1.7.1.7), encoded by guaC.
- H2O + IMP + NAD+ → H+ + NADH + Xanthosine 5'-phosphate in the cytosol. IMP dehydrogenase (EC 1.1.1.205), encoded by guaB.
- ATP + L-Glutamine + H2O + Xanthosine 5'-phosphate → AMP + L-Glutamate + GMP + 2 H+ + Diphosphate in the cytosol. GMP synthase (EC 6.3.5.2), encoded by guaA.
- ATP + Ammonium + Xanthosine 5'-phosphate → AMP + GMP + 2 H+ + Diphosphate in the cytosol. GMP synthase (EC 6.3.5.2), encoded by guaA.
- L-Aspartate + GTP + IMP → N6-(1,2-Dicarboxyethyl)-AMP + GDP + 2 H+ + Phosphate in the cytosol. Adenylosuccinate synthase (EC 6.3.4.4), encoded by purA.